tetrahydrofolate biosynthesis in an organism or community that the file does not name
Subsystem of CC (cumbof/muODE), a genome-scale metabolic model of an organism or community that the file does not name. It holds 10 reactions and 6 genes.

- ATP + L-Glutamate + 10-Formyltetrahydrofolate => Phosphate + H+ + ADP + 10-Formyl-THF-L-glutamate in the cytosol. 10-Formyltetrahydrofolate:L-glutamate ligase (ADP-forming) (EC 6.3.2.12), encoded by CP102277_1_682 or CP102277_1_809.
- ABEE + 6-hydroxymethyl dihydropterin => H2O + Dihydropteroate in the cytosol. 2-amino-4-hydroxy-6-hydroxymethyl-7,8-dihydropteridine:4-aminobenzoate 2-amino-4-hydroxydihydropteridine-6-methenyltransferase (EC 2.5.1.15), encoded by CP102277_1_812.
- ATP + L-Glutamate + Dihydropteroate => Phosphate + H+ + ADP + Dihydrofolate in the cytosol. 7,8-dihydropteroate:L-glutamate ligase (ADP-forming) (EC 6.3.2.12), encoded by CP102277_1_682 or CP102277_1_809.
- NAD + Tetrahydrofolate <=> H+ + NADH + Dihydrofolate in the cytosol. 5,6,7,8-Tetrahydrofolate:NAD+ oxidoreductase (EC 1.5.1.3), encoded by CP102277_1_1041 or CP102277_1_1546 or CP102277_1_2309.
- NADP + Tetrahydrofolate <=> H+ + NADPH + Dihydrofolate in the cytosol. 5,6,7,8-Tetrahydrofolate:NADP+ oxidoreductase (EC 1.5.1.3), encoded by CP102277_1_1041 or CP102277_1_1546 or CP102277_1_2309.
- NAD + Dihydrofolate <=> H+ + NADH + Folate in the cytosol. Dihydrofolate:NAD+ oxidoreductase (EC 1.5.1.3), encoded by CP102277_1_1041 or CP102277_1_1546 or CP102277_1_2309.
- H+ + NADPH + Folate => NADP + Dihydrofolate in the cytosol. Dihydrofolate:NADP+ oxidoreductase (EC 1.5.1.3), encoded by CP102277_1_1041 or CP102277_1_1546 or CP102277_1_2309.
- 2 H+ + 2 NADPH + Folate => 2 NADP + Tetrahydrofolate in the cytosol. 5,6,7,8-tetrahydrofolate:NADP+ oxidoreductase (EC 1.5.1.3), encoded by CP102277_1_1041 or CP102277_1_1546 or CP102277_1_2309.
- 2 H+ + 2 NADH + Folate => 2 NAD + Tetrahydrofolate in the cytosol. 5,6,7,8-Tetrahydrofolate:NAD+ oxidoreductase (EC 1.5.1.3), encoded by CP102277_1_1041 or CP102277_1_1546 or CP102277_1_2309.
- ABEE + 2-Amino-4-hydroxy-6-hydroxymethyl-7-8-dihydropteridinediphosphate => PPi + H+ + Dihydropteroate in the cytosol. 2-amino-4-hydroxy-6-hydroxymethyl-7,8-dihydropteridine-diphosphate:4-aminobenzoate 2-amino-4-hydroxydihydropteridine-6-methenyltransferase (EC 2.5.1.15), encoded by CP102277_1_812.

Genes: CP102277_1_1041, CP102277_1_1546, CP102277_1_2309, CP102277_1_682, CP102277_1_809, CP102277_1_812